A KEGG organism pathway
Organism: Escherichia coli SMS-3-5 (environmental) (Prokaryotes > Bacteria > Enterobacteria > Escherichia)
Derived from the reference map by orthology, which does not show that the pathway is active here.

Reaction sequence 1
(1) Ascorbate => L-Ascorbate 6-phosphate. Protein N(pi)-phospho-L-histidine + Ascorbate <=> Protein histidine + L-Ascorbate 6-phosphate (R07671, EC 2.7.1.194). Catalysed by ascorbate PTS system EIIA or EIIAB component: ulaC (EcSMS35_4666); ascorbate PTS system EIIB component: ulaB (EcSMS35_4665); ascorbate PTS system EIIC component: ulaA (EcSMS35_4664).
(2) L-Ascorbate 6-phosphate => 3-Dehydro-L-gulonate 6-phosphate. L-Ascorbate 6-phosphate + H2O <=> 3-Dehydro-L-gulonate 6-phosphate (R07677, EC 3.1.1.-). Catalysed by L-ascorbate 6-phosphate lactonase: EcSMS35_4663.
(3) 3-Dehydro-L-gulonate 6-phosphate => L-Xylulose 5-phosphate. 3-Dehydro-L-gulonate 6-phosphate + H+ <=> L-Xylulose 5-phosphate + CO2 (R07125, EC 4.1.1.85). Catalysed by 3-dehydro-L-gulonate-6-phosphate decarboxylase: EcSMS35_4667, sgbH (EcSMS35_3904).
(4) L-Xylulose 5-phosphate => L-Ribulose 5-phosphate. L-Ribulose 5-phosphate <=> L-Xylulose 5-phosphate (R03244, EC 5.1.3.22). Catalysed by L-ribulose-5-phosphate 3-epimerase: ulaE (EcSMS35_4668), EcSMS35_3905.
(5) L-Ribulose 5-phosphate <=> D-Xylulose 5-phosphate (R05850, EC 5.1.3.4). Catalysed by L-ribulose-5-phosphate 4-epimerase: ulaF (EcSMS35_4669), araD (EcSMS35_0063), sgbE (EcSMS35_3906).

Further reactions
UDP-glucose => UDP-glucuronate. UDP-glucose + H2O + 2 NAD+ <=> UDP-glucuronate + 2 NADH + 2 H+ (R00286, EC 1.1.1.22). Catalysed by UDPglucose 6-dehydrogenase: ugd (EcSMS35_1032).
beta-D-Glucuronoside => D-Glucuronate. H2O + beta-D-Glucuronoside <=> D-Glucuronate + Alcohol (R01478, EC 3.2.1.31). Catalysed by beta-glucuronidase: uidA (EcSMS35_1582).
D-Glucarate <=> 5-Dehydro-4-deoxy-D-glucarate. D-Glucarate <=> 5-Dehydro-4-deoxy-D-glucarate + H2O (R02752, EC 4.2.1.40). Catalysed by glucarate dehydratase: EcSMS35_2925.
5-Dehydro-4-deoxy-D-glucarate <=> 2-Hydroxy-3-oxopropanoate + Pyruvate. 5-Dehydro-4-deoxy-D-glucarate <=> Pyruvate + 2-Hydroxy-3-oxopropanoate (R02754, EC 4.1.2.20). Catalysed by 2-dehydro-3-deoxyglucarate aldolase: garL (EcSMS35_3421).
2-Hydroxy-3-oxopropanoate + Pyruvate <=> 2-Dehydro-3-deoxy-D-glucarate (R03277, EC 4.1.2.20). Catalysed by 2-dehydro-3-deoxyglucarate aldolase: garL.
D-Glucarate <=> 2-Dehydro-3-deoxy-D-glucarate. D-Glucarate <=> 2-Dehydro-3-deoxy-D-glucarate + H2O (R08056, EC 4.2.1.40). Catalysed by glucarate dehydratase: EcSMS35_2925.
L-Galactonate => D-Tagaturonate. L-Galactonate + NAD+ <=> D-Tagaturonate + NADH + H+ (R12146, EC 1.1.1.414). Catalysed by L-galactonate 5-dehydrogenase: EcSMS35_4903.
3-Dehydro-L-gulonate <=> (4R,5S)-4,5,6-Trihydroxy-2,3-dioxohexanoate. 3-Dehydro-L-gulonate + NAD+ <=> (4R,5S)-4,5,6-Trihydroxy-2,3-dioxohexanoate + NADH + H+ (R02637, EC 1.1.1.130). Catalysed by 3-dehydro-L-gulonate 2-dehydrogenase: dlgD (EcSMS35_3898).
3-Dehydro-L-gulonate <=> (4R,5S)-4,5,6-Trihydroxy-2,3-dioxohexanoate. 3-Dehydro-L-gulonate + NADP+ <=> (4R,5S)-4,5,6-Trihydroxy-2,3-dioxohexanoate + NADPH + H+ (R02639, EC 1.1.1.130). Catalysed by 3-dehydro-L-gulonate 2-dehydrogenase: dlgD.
D-Galactarate <=> 5-Dehydro-4-deoxy-D-glucarate. D-Galactarate <=> 5-Dehydro-4-deoxy-D-glucarate + H2O (R05608, EC 4.2.1.42). Catalysed by galactarate dehydratase: garD (EcSMS35_3425).
3-Dehydro-L-gulonate => 3-Dehydro-L-gulonate 6-phosphate. 3-Dehydro-L-gulonate + ATP <=> 3-Dehydro-L-gulonate 6-phosphate + ADP (R07127, EC 2.7.1.53). Catalysed by L-xylulokinase: lyx (EcSMS35_3903).

This pathway is Ascorbate and aldarate metabolism - Escherichia coli SMS-3-5 (environmental).
KEGG pathway ecm00053
Class: Metabolism > Carbohydrate metabolism

Modules complete in this genome
Ascorbate degradation, ascorbate => D-xylulose-5P (M00550)
